kegg_model (ArnaudBelcour/kegg2bipartitegraph): Undecylprodigiosin biosynthesis, L-proline => undecylprodigiosin
Organism: an organism or community that the file does not name
12 reactions and 17 genes.

reaction | equation | compartment | EC | gene rule | PMID
R04014: dodecanoyl-[acyl-carrier-protein] hydrolase | Dodecanoyl-[acyl-carrier protein] + H2O → Acyl-carrier protein + Dodecanoic acid | cytosol | - | K01071 or K10781 or K21791 | -
R11665 | Pyrrole-2-carbonyl-[pcp] + Acyl-carrier protein → Pyrrolyl-2-carboxyl-S-[acyl-carrier protein] + Peptidyl-carrier protein | cytosol | - | K21783 | -
R06746: L-proline:[peptidyl-carrier protein] ligase (AMP-forming) | L-Proline + Peptidyl-carrier protein + ATP → L-Prolyl-[pcp] + AMP + Diphosphate | cytosol | - | K12719 or K12720 or K21780 or K21781 | -
R06747: L-prolyl-[peptidyl-carrier protein]:electron-transfer flavoprotein oxidoreductase | L-Prolyl-[pcp] + 2 Electron-transferring flavoprotein → Pyrrole-2-carbonyl-[pcp] + 2 Reduced electron-transferring flavoprotein | cytosol | - | K12721 or K21782 | -
R11667 | Pyrrolyl-2-carboxyl-S-[acyl-carrier protein] + Malonyl-CoA + L-Serine → 4-Hydroxy-2,2'-bipyrrole-5-methanol + CoA + Acyl-carrier protein + 2 CO2 + H2O | cytosol | - | K21784 | -
R11668: 4-hydroxy-2,2'-bipyrrole-5-methanal:NADP+ oxidoreductase | 4-Hydroxy-2,2'-bipyrrole-5-methanol + NADP+ → 4-Hydroxy-2,2'-bipyrrole-5-carbaldehyde + NADPH + H+ | cytosol | - | K21785 | -
R11670: S-adenosyl-L-methionine:4-hydroxy-2,2'-bipyrrole-5-carbaldehyde 4-O-methyltransferase | 4-Hydroxy-2,2'-bipyrrole-5-carbaldehyde + S-Adenosyl-L-methionine → 4-Methoxy-2,2'-bipyrrole-5-carbaldehyde + S-Adenosyl-L-homocysteine | cytosol | - | K21786 or K27675 | -
R11673 | 4-Methoxy-2,2'-bipyrrole-5-carbaldehyde + 2-Undecylpyrrole + ATP → Undecylprodigiosin + ADP + Orthophosphate | cytosol | - | K21787 | -
R11669: 4-hydroxy-2,2'-bipyrrole-5-methanal:NAD+ oxidoreductase | 4-Hydroxy-2,2'-bipyrrole-5-methanol + NAD+ → 4-Hydroxy-2,2'-bipyrrole-5-carbaldehyde + NADH + H+ | cytosol | - | K21785 | -
R11664 | Dodecanoic acid + Malonyl-CoA + Glycine → 4-Keto-2-undecylpyrroline + 2 H2O + 2 CO2 + CoA | cytosol | - | K21792 | -
R11663: 4-keto-2-undecylpyrroline,NADPH: oxidoreductase | 4-Keto-2-undecylpyrroline + NADPH + H+ → 2-Undecylpyrrole + NADP+ + H2O | cytosol | - | K21793 | -
R11666: 4-keto-2-undecylpyrroline,NADH: oxidoreductase | 4-Keto-2-undecylpyrroline + NADH + H+ → 2-Undecylpyrrole + NAD+ + H2O | cytosol | - | K21793 | -